Pathway: Biosynthesis of secondary metabolites - Bacillus cereus AH820 (part 1 of 3)
KEGG pathway bcu01110
Organism: Bacillus cereus AH820 (Prokaryotes > Bacteria > Bacilli > Bacillus)
The steps and any description are KEGG's general ones. This genome's genes are matched to them by orthology.
Class: Pathway map

Valine/isoleucine biosynthesis, pyruvate => valine / 2-oxobutanoate => isoleucine (module M00019, complete in this genome):
1. Pyruvate <=> (S)-2-Acetolactate. (S)-2-Acetolactate + CO2 <=> 2 Pyruvate (R00226, EC 2.2.1.6). Catalysed by acetolactate synthase I/II/III large subunit: alsS (BCAH820_0958), ilvB (BCAH820_1488), ilvB2 (BCAH820_1888); acetolactate synthase I/III small subunit: ilvN (BCAH820_1489), BCAH820_1889.
2. (S)-2-Acetolactate <=> 3-Hydroxy-3-methyl-2-oxobutanoic acid (R05071, EC 1.1.1.86). Catalysed by ketol-acid reductoisomerase: ilvC1 (BCAH820_1490), ilvC2 (BCAH820_1890).
3. 3-Hydroxy-3-methyl-2-oxobutanoic acid <=> (R)-2,3-Dihydroxy-3-methylbutanoate. (R)-2,3-Dihydroxy-3-methylbutanoate + NADP+ <=> 3-Hydroxy-3-methyl-2-oxobutanoic acid + NADPH + H+ (R04440, EC 1.1.1.86). Catalysed by ketol-acid reductoisomerase: ilvC1, ilvC2.
- Alternative to steps 2-3: (S)-2-Acetolactate => (R)-2,3-Dihydroxy-3-methylbutanoate. (R)-2,3-Dihydroxy-3-methylbutanoate + NADP+ <=> (S)-2-Acetolactate + NADPH + H+ (R04439, EC 1.1.1.86). Catalysed by ketol-acid reductoisomerase: ilvC1, ilvC2.
4. (R)-2,3-Dihydroxy-3-methylbutanoate <=> 3-Methyl-2-oxobutanoic acid. (R)-2,3-Dihydroxy-3-methylbutanoate <=> 3-Methyl-2-oxobutanoic acid + H2O (R04441, EC 4.2.1.9). Catalysed by dihydroxy-acid dehydratase: ilvD (BCAH820_1891).
5. 3-Methyl-2-oxobutanoic acid <=> L-Valine. L-Valine + 2-Oxoglutarate <=> 3-Methyl-2-oxobutanoic acid + L-Glutamate (R01214, EC 2.6.1.42). Catalysed by branched-chain amino acid aminotransferase: ilvE1 (BCAH820_1487), ilvE2 (BCAH820_1887).
6. New starting compound: 2-Oxobutanoate <=> (S)-2-Aceto-2-hydroxybutanoate. Pyruvate + 2-Oxobutanoate <=> (S)-2-Aceto-2-hydroxybutanoate + CO2 (R08648, EC 2.2.1.6). Catalysed by acetolactate synthase I/II/III large subunit: alsS, ilvB, ilvB2; acetolactate synthase I/III small subunit: ilvN, BCAH820_1889.
7. (S)-2-Aceto-2-hydroxybutanoate <=> (R)-3-Hydroxy-3-methyl-2-oxopentanoate (R05069, EC 1.1.1.86). Catalysed by ketol-acid reductoisomerase: ilvC1, ilvC2.
8. (R)-3-Hydroxy-3-methyl-2-oxopentanoate <=> (R)-2,3-Dihydroxy-3-methylpentanoate. (R)-2,3-Dihydroxy-3-methylpentanoate + NADP+ <=> (R)-3-Hydroxy-3-methyl-2-oxopentanoate + NADPH + H+ (R05068, EC 1.1.1.86). Catalysed by ketol-acid reductoisomerase: ilvC1, ilvC2.
9. (R)-2,3-Dihydroxy-3-methylpentanoate <=> (S)-3-Methyl-2-oxopentanoic acid. (R)-2,3-Dihydroxy-3-methylpentanoate <=> (S)-3-Methyl-2-oxopentanoic acid + H2O (R05070, EC 4.2.1.9). Catalysed by dihydroxy-acid dehydratase: ilvD.
10. (S)-3-Methyl-2-oxopentanoic acid <=> L-Isoleucine. L-Isoleucine + 2-Oxoglutarate <=> (S)-3-Methyl-2-oxopentanoic acid + L-Glutamate (R02199, EC 2.6.1.42). Catalysed by branched-chain amino acid aminotransferase: ilvE1, ilvE2.

Histidine biosynthesis, PRPP => histidine (module M00026, complete in this genome):
1. 5-Phospho-alpha-D-ribose 1-diphosphate <=> 1-(5-Phospho-D-ribosyl)-ATP. 1-(5-Phospho-D-ribosyl)-ATP + Diphosphate <=> ATP + 5-Phospho-alpha-D-ribose 1-diphosphate (R01071, EC 2.4.2.17). Catalysed by ATP phosphoribosyltransferase: hisG (BCAH820_1496); ATP phosphoribosyltransferase regulatory subunit: hisZ (BCAH820_1495).
2. 1-(5-Phospho-D-ribosyl)-ATP <=> Phosphoribosyl-AMP. 1-(5-Phospho-D-ribosyl)-ATP + H2O <=> Phosphoribosyl-AMP + Diphosphate (R04035, EC 3.6.1.31). Catalysed by phosphoribosyl-ATP pyrophosphohydrolase: hisI (BCAH820_1503).
3. Phosphoribosyl-AMP <=> 5-(5-Phospho-D-ribosylaminoformimino)-1-(5-phosphoribosyl)-imidazole-4-carboxamide. Phosphoribosyl-AMP + H2O <=> 5-(5-Phospho-D-ribosylaminoformimino)-1-(5-phosphoribosyl)-imidazole-4-carboxamide (R04037, EC 3.5.4.19). Catalysed by phosphoribosyl-AMP cyclohydrolase: hisE (BCAH820_1502).
4. 5-(5-Phospho-D-ribosylaminoformimino)-1-(5-phosphoribosyl)-imidazole-4-carboxamide <=> N-(5'-Phospho-D-1'-ribulosylformimino)-5-amino-1-(5''-phospho-D-ribosyl)-4-imidazolecarboxamide (R04640, EC 5.3.1.16). Catalysed by phosphoribosylformimino-5-aminoimidazole carboxamide ribotide isomerase: hisA (BCAH820_1500).
5. N-(5'-Phospho-D-1'-ribulosylformimino)-5-amino-1-(5''-phospho-D-ribosyl)-4-imidazolecarboxamide <=> D-erythro-1-(Imidazol-4-yl)glycerol 3-phosphate. N-(5'-Phospho-D-1'-ribulosylformimino)-5-amino-1-(5''-phospho-D-ribosyl)-4-imidazolecarboxamide + L-Glutamine <=> D-erythro-1-(Imidazol-4-yl)glycerol 3-phosphate + 1-(5'-Phosphoribosyl)-5-amino-4-imidazolecarboxamide + L-Glutamate (R04558, EC 4.3.2.10). Catalysed by imidazole glycerol-phosphate synthase subunit HisF: hisF (BCAH820_1501); imidazole glycerol-phosphate synthase subunit HisH: hisH (BCAH820_1499).
6. D-erythro-1-(Imidazol-4-yl)glycerol 3-phosphate <=> 3-(Imidazol-4-yl)-2-oxopropyl phosphate. D-erythro-1-(Imidazol-4-yl)glycerol 3-phosphate <=> 3-(Imidazol-4-yl)-2-oxopropyl phosphate + H2O (R03457, EC 4.2.1.19). Catalysed by imidazoleglycerol-phosphate dehydratase: hisB (BCAH820_1498).
7. 3-(Imidazol-4-yl)-2-oxopropyl phosphate <=> L-Histidinol phosphate. L-Histidinol phosphate + 2-Oxoglutarate <=> 3-(Imidazol-4-yl)-2-oxopropyl phosphate + L-Glutamate (R03243, EC 2.6.1.9). Catalysed by histidinol-phosphate aminotransferase: hisC1 (BCAH820_1612), hisC2 (BCAH820_2955).
8. L-Histidinol phosphate <=> L-Histidinol. L-Histidinol phosphate + H2O <=> L-Histidinol + Orthophosphate (R03013, EC 3.1.3.15). Catalysed by histidinol-phosphatase (PHP family): BCAH820_1504.
9. L-Histidinol <=> L-Histidinal. L-Histidinol + NAD+ <=> L-Histidinal + NADH + H+ (R03012, EC 1.1.1.23). Catalysed by histidinol dehydrogenase: hisD (BCAH820_1497).
10. L-Histidinal <=> L-Histidine. L-Histidinal + H2O + NAD+ <=> L-Histidine + NADH + H+ (R01163, EC 1.1.1.23). Catalysed by histidinol dehydrogenase: hisD.

Riboflavin biosynthesis, plants and bacteria, GTP => riboflavin/FMN/FAD (module M00125, complete in this genome):
1. GTP <=> 2,5-Diamino-6-(5-phospho-D-ribosylamino)pyrimidin-4(3H)-one. GTP + 4 H2O <=> Formate + 2,5-Diamino-6-(5-phospho-D-ribosylamino)pyrimidin-4(3H)-one + 2 Orthophosphate (R00425, EC 3.5.4.25). Catalysed by 3,4-dihydroxy 2-butanone 4-phosphate synthase / GTP cyclohydrolase II: ribBA (BCAH820_4135).
2. 2,5-Diamino-6-(5-phospho-D-ribosylamino)pyrimidin-4(3H)-one <=> 5-Amino-6-(5'-phosphoribosylamino)uracil. 2,5-Diamino-6-(5-phospho-D-ribosylamino)pyrimidin-4(3H)-one + H2O <=> 5-Amino-6-(5'-phosphoribosylamino)uracil + Ammonia (R03459, EC 3.5.4.26). Catalysed by diaminohydroxyphosphoribosylaminopyrimidine deaminase / 5-amino-6-(5-phosphoribosylamino)uracil reductase: ribD (BCAH820_4133).
3. 5-Amino-6-(5'-phosphoribosylamino)uracil <=> 5-Amino-6-(5'-phospho-D-ribitylamino)uracil. 5-Amino-6-(5'-phospho-D-ribitylamino)uracil + NADP+ <=> 5-Amino-6-(5'-phosphoribosylamino)uracil + NADPH + H+ (R03458, EC 1.1.1.193). Catalysed by diaminohydroxyphosphoribosylaminopyrimidine deaminase / 5-amino-6-(5-phosphoribosylamino)uracil reductase: ribD.
4. 5-Amino-6-(5'-phospho-D-ribitylamino)uracil <=> 5-Amino-6-(1-D-ribitylamino)uracil. 5-Amino-6-(5'-phospho-D-ribitylamino)uracil + H2O <=> 5-Amino-6-(1-D-ribitylamino)uracil + Orthophosphate (R07280, EC 3.1.3.104). Catalysed by 5-amino-6-(5-phospho-D-ribitylamino)uracil phosphatase: BCAH820_1248.
5. New starting compound: D-Ribulose 5-phosphate <=> L-3,4-Dihydroxybutan-2-one 4-phosphate. D-Ribulose 5-phosphate <=> L-3,4-Dihydroxybutan-2-one 4-phosphate + Formate (R07281, EC 4.1.99.12). Catalysed by 3,4-dihydroxy 2-butanone 4-phosphate synthase / GTP cyclohydrolase II: ribBA.
6. 5-Amino-6-(1-D-ribitylamino)uracil + L-3,4-Dihydroxybutan-2-one 4-phosphate <=> 6,7-Dimethyl-8-(D-ribityl)lumazine. 5-Amino-6-(1-D-ribitylamino)uracil + L-3,4-Dihydroxybutan-2-one 4-phosphate <=> 6,7-Dimethyl-8-(D-ribityl)lumazine + 2 H2O + Orthophosphate (R04457, EC 2.5.1.78). Catalysed by 6,7-dimethyl-8-ribityllumazine synthase: ribH (BCAH820_4136).
7. 6,7-Dimethyl-8-(D-ribityl)lumazine <=> Riboflavin. 2 6,7-Dimethyl-8-(D-ribityl)lumazine <=> Riboflavin + 5-Amino-6-(1-D-ribitylamino)uracil (R00066, EC 2.5.1.9). Catalysed by riboflavin synthase: ribE (BCAH820_4134).
8. Riboflavin <=> FMN. ATP + Riboflavin <=> ADP + FMN (R00549, EC 2.7.1.26). Catalysed by riboflavin kinase / FMN adenylyltransferase: ribF (BCAH820_3820).
9. FMN <=> FAD. ATP + FMN <=> Diphosphate + FAD (R00161, EC 2.7.7.2). Catalysed by riboflavin kinase / FMN adenylyltransferase: ribF.

Menaquinone biosynthesis, chorismate (+ polyprenyl-PP) => menaquinol (module M00116, complete in this genome):
1. Chorismate <=> Isochorismate (R01717, EC 5.4.4.2). Catalysed by isochorismate synthase: bacC (BCAH820_2387); menaquinone-specific isochorismate synthase: menF (BCAH820_4969).
2. Isochorismate <=> 2-Succinyl-5-enolpyruvyl-6-hydroxy-3-cyclohexene-1-carboxylate. Isochorismate + 2-Oxoglutarate <=> 2-Succinyl-5-enolpyruvyl-6-hydroxy-3-cyclohexene-1-carboxylate + CO2 (R08165, EC 2.2.1.9). Catalysed by 2-succinyl-5-enolpyruvyl-6-hydroxy-3-cyclohexene-1-carboxylate synthase: menD (BCAH820_4968).
3. 2-Succinyl-5-enolpyruvyl-6-hydroxy-3-cyclohexene-1-carboxylate <=> (1R,6R)-6-Hydroxy-2-succinylcyclohexa-2,4-diene-1-carboxylate. 2-Succinyl-5-enolpyruvyl-6-hydroxy-3-cyclohexene-1-carboxylate <=> (1R,6R)-6-Hydroxy-2-succinylcyclohexa-2,4-diene-1-carboxylate + Pyruvate (R08166, EC 4.2.99.20). Catalysed by 2-succinyl-6-hydroxy-2,4-cyclohexadiene-1-carboxylate synthase: BCAH820_4967.
4. (1R,6R)-6-Hydroxy-2-succinylcyclohexa-2,4-diene-1-carboxylate <=> 2-Succinylbenzoate. 2-Succinylbenzoate + H2O <=> (1R,6R)-6-Hydroxy-2-succinylcyclohexa-2,4-diene-1-carboxylate (R04031, EC 4.2.1.113). Catalysed by o-succinylbenzoate synthase: BCAH820_4964.
5. 2-Succinylbenzoate <=> 2-Succinylbenzoyl-CoA. ATP + 2-Succinylbenzoate + CoA <=> AMP + Diphosphate + 2-Succinylbenzoyl-CoA (R04030, EC 6.2.1.26). Catalysed by o-succinylbenzoate---CoA ligase: BCAH820_4965.
6. 2-Succinylbenzoyl-CoA <=> 1,4-Dihydroxy-2-naphthoyl-CoA. 2-Succinylbenzoyl-CoA <=> 1,4-Dihydroxy-2-naphthoyl-CoA + H2O (R07263, EC 4.1.3.36). Catalysed by naphthoate synthase: menB (BCAH820_4966).
7. 1,4-Dihydroxy-2-naphthoyl-CoA <=> 1,4-Dihydroxy-2-naphthoate. 1,4-Dihydroxy-2-naphthoyl-CoA + H2O <=> 1,4-Dihydroxy-2-naphthoate + CoA (R07262, EC 3.1.2.28). Catalysed by 1,4-dihydroxy-2-naphthoyl-CoA hydrolase: BCAH820_5026.
8. 1,4-Dihydroxy-2-naphthoate + all-trans-Polyprenyl diphosphate <=> Demethylmenaquinol. all-trans-Polyprenyl diphosphate + 1,4-Dihydroxy-2-naphthoate <=> Demethylmenaquinol + Diphosphate + CO2 (R10757, EC 2.5.1.74). Catalysed by 1,4-dihydroxy-2-naphthoate polyprenyltransferase: BCAH820_3193, BCAH820_4970.
9. Demethylmenaquinol <=> Menaquinol. Demethylmenaquinol + S-Adenosyl-L-methionine <=> Menaquinol + S-Adenosyl-L-homocysteine (R09736, EC 2.1.1.163). Catalysed by demethylmenaquinone methyltransferase / 2-methoxy-6-polyprenyl-1,4-benzoquinol methylase: menG (BCAH820_1607).

C5 isoprenoid biosynthesis, non-mevalonate pathway (module M00096, complete in this genome):
1. D-Glyceraldehyde 3-phosphate + Pyruvate <=> 1-Deoxy-D-xylulose 5-phosphate. Pyruvate + D-Glyceraldehyde 3-phosphate <=> 1-Deoxy-D-xylulose 5-phosphate + CO2 (R05636, EC 2.2.1.7). Catalysed by 1-deoxy-D-xylulose-5-phosphate synthase: dxs (BCAH820_4197).
2. 1-Deoxy-D-xylulose 5-phosphate <=> 2-C-Methyl-D-erythritol 4-phosphate. 2-C-Methyl-D-erythritol 4-phosphate + NADP+ <=> 1-Deoxy-D-xylulose 5-phosphate + NADPH + H+ (R05688, EC 1.1.1.267). Catalysed by 1-deoxy-D-xylulose-5-phosphate reductoisomerase: dxr1 (BCAH820_3379), dxr2 (BCAH820_3833).
3. 2-C-Methyl-D-erythritol 4-phosphate <=> 4-(Cytidine 5'-diphospho)-2-C-methyl-D-erythritol. 2-C-Methyl-D-erythritol 4-phosphate + CTP <=> 4-(Cytidine 5'-diphospho)-2-C-methyl-D-erythritol + Diphosphate (R05633, EC 2.7.7.60). Catalysed by 2-C-methyl-D-erythritol 4-phosphate cytidylyltransferase: ispD (BCAH820_0096).
4. 4-(Cytidine 5'-diphospho)-2-C-methyl-D-erythritol <=> 2-Phospho-4-(cytidine 5'-diphospho)-2-C-methyl-D-erythritol. 4-(Cytidine 5'-diphospho)-2-C-methyl-D-erythritol + ATP <=> 2-Phospho-4-(cytidine 5'-diphospho)-2-C-methyl-D-erythritol + ADP (R05634, EC 2.7.1.148). Catalysed by 4-diphosphocytidyl-2-C-methyl-D-erythritol kinase: ispE (BCAH820_0050).
5. 2-Phospho-4-(cytidine 5'-diphospho)-2-C-methyl-D-erythritol <=> 2-C-Methyl-D-erythritol 2,4-cyclodiphosphate. 2-Phospho-4-(cytidine 5'-diphospho)-2-C-methyl-D-erythritol <=> 2-C-Methyl-D-erythritol 2,4-cyclodiphosphate + CMP (R05637, EC 4.6.1.12). Catalysed by 2-C-methyl-D-erythritol 2,4-cyclodiphosphate synthase: ispF (BCAH820_0097).
6. 2-C-Methyl-D-erythritol 2,4-cyclodiphosphate <=> 1-Hydroxy-2-methyl-2-butenyl 4-diphosphate. 2-C-Methyl-D-erythritol 2,4-cyclodiphosphate + 2 Reduced ferredoxin <=> 1-Hydroxy-2-methyl-2-butenyl 4-diphosphate + H2O + 2 Oxidized ferredoxin (R08689, EC 1.17.7.1). Catalysed by (E)-4-hydroxy-3-methylbut-2-enyl-diphosphate synthase: gcpE (BCAH820_4300). Alternatively: 1-Hydroxy-2-methyl-2-butenyl 4-diphosphate + H2O + Oxidized flavodoxin <=> 2-C-Methyl-D-erythritol 2,4-cyclodiphosphate + Reduced flavodoxin (R10859, EC 1.17.7.3). Catalysed by (E)-4-hydroxy-3-methylbut-2-enyl-diphosphate synthase: gcpE.
7. 1-Hydroxy-2-methyl-2-butenyl 4-diphosphate <=> Isopentenyl diphosphate. 1-Hydroxy-2-methyl-2-butenyl 4-diphosphate + 2 Reduced ferredoxin + 2 H+ <=> Isopentenyl diphosphate + 2 Oxidized ferredoxin + H2O (R05884, EC 1.17.7.4). Catalysed by 4-hydroxy-3-methylbut-2-en-1-yl diphosphate reductase: lytB (BCAH820_4310).
8. Isopentenyl diphosphate <=> Dimethylallyl diphosphate (R01123, EC 5.3.3.2). Catalysed by isopentenyl-diphosphate Delta-isomerase: BCAH820_1593.

Lysine biosynthesis, DAP aminotransferase pathway, aspartate => lysine (module M00527, complete in this genome):
1. L-Aspartate <=> 4-Phospho-L-aspartate. ATP + L-Aspartate <=> ADP + 4-Phospho-L-aspartate (R00480, EC 2.7.2.4). Catalysed by aspartate kinase: dapG1 (BCAH820_1857), dapG2 (BCAH820_3811).
2. 4-Phospho-L-aspartate <=> L-Aspartate 4-semialdehyde. L-Aspartate 4-semialdehyde + Orthophosphate + NADP+ <=> 4-Phospho-L-aspartate + NADPH + H+ (R02291, EC 1.2.1.11). Catalysed by aspartate-semialdehyde dehydrogenase: asd1 (BCAH820_2452), asd2 (BCAH820_3812).
3. L-Aspartate 4-semialdehyde <=> (2S,4S)-4-Hydroxy-2,3,4,5-tetrahydrodipicolinate. L-Aspartate 4-semialdehyde + Pyruvate <=> (2S,4S)-4-Hydroxy-2,3,4,5-tetrahydrodipicolinate + H2O (R10147, EC 4.3.3.7). Catalysed by 4-hydroxy-tetrahydrodipicolinate synthase: dapA1 (BCAH820_2838), dapA2 (BCAH820_3810).
4. (2S,4S)-4-Hydroxy-2,3,4,5-tetrahydrodipicolinate <=> 2,3,4,5-Tetrahydrodipicolinate. 2,3,4,5-Tetrahydrodipicolinate + NAD+ + H2O <=> (2S,4S)-4-Hydroxy-2,3,4,5-tetrahydrodipicolinate + NADH + H+ (R04198, EC 1.17.1.8). Catalysed by 4-hydroxy-tetrahydrodipicolinate reductase: dapB (BCAH820_1626). Alternatively: 2,3,4,5-Tetrahydrodipicolinate + NADP+ + H2O <=> (2S,4S)-4-Hydroxy-2,3,4,5-tetrahydrodipicolinate + NADPH + H+ (R04199, EC 1.17.1.8). Catalysed by 4-hydroxy-tetrahydrodipicolinate reductase: dapB.
5. 2,3,4,5-Tetrahydrodipicolinate <=> LL-2,6-Diaminoheptanedioate. LL-2,6-Diaminoheptanedioate + 2-Oxoglutarate <=> 2,3,4,5-Tetrahydrodipicolinate + L-Glutamate + H2O (R07613, EC 2.6.1.83). Catalysed by LL-diaminopimelate aminotransferase: BCAH820_2901.
6. LL-2,6-Diaminoheptanedioate <=> meso-2,6-Diaminoheptanedioate (R02735, EC 5.1.1.7). Catalysed by diaminopimelate epimerase: dapF (BCAH820_5045).
7. meso-2,6-Diaminoheptanedioate <=> L-Lysine. meso-2,6-Diaminoheptanedioate <=> L-Lysine + CO2 (R00451, EC 4.1.1.20). Catalysed by diaminopimelate decarboxylase: lysA (BCAH820_1510).

Siroheme biosynthesis, glutamyl-tRNA => siroheme (module M00846, complete in this genome):
1. L-Glutamyl-tRNA(Glu) <=> (S)-4-Amino-5-oxopentanoate. L-Glutamyl-tRNA(Glu) + NADPH + H+ <=> (S)-4-Amino-5-oxopentanoate + tRNA(Glu) + NADP+ (R04109, EC 1.2.1.70). Catalysed by glutamyl-tRNA reductase: hemA (BCAH820_4553).
2. (S)-4-Amino-5-oxopentanoate <=> 5-Aminolevulinate. 5-Aminolevulinate <=> (S)-4-Amino-5-oxopentanoate (R02272, EC 5.4.3.8). Catalysed by glutamate-1-semialdehyde 2,1-aminomutase: hemL1 (BCAH820_0514), hemL2 (BCAH820_4548).
3. 5-Aminolevulinate <=> Porphobilinogen. 2 5-Aminolevulinate <=> Porphobilinogen + 2 H2O (R00036, EC 4.2.1.24). Catalysed by porphobilinogen synthase: hemB (BCAH820_4549).
4. Porphobilinogen <=> Hydroxymethylbilane. 4 Porphobilinogen + H2O <=> Hydroxymethylbilane + 4 Ammonia (R00084, EC 2.5.1.61). Catalysed by hydroxymethylbilane synthase: hemC (BCAH820_4551).
5. Hydroxymethylbilane <=> Uroporphyrinogen III. Hydroxymethylbilane <=> Uroporphyrinogen III + H2O (R03165, EC 4.2.1.75). Catalysed by uroporphyrinogen-III synthase: hemD (BCAH820_4550); uroporphyrinogen III methyltransferase / synthase: BCAH820_2175.
6. Uroporphyrinogen III <=> Precorrin 2. 2 S-Adenosyl-L-methionine + Uroporphyrinogen III <=> 2 S-Adenosyl-L-homocysteine + Precorrin 2 (R03194, EC 2.1.1.107). Catalysed by uroporphyrin-III C-methyltransferase: cysG (BCAH820_1517); uroporphyrinogen III methyltransferase / synthase: BCAH820_2175.
7. Precorrin 2 <=> Sirohydrochlorin. Precorrin 2 + NAD+ <=> Sirohydrochlorin + NADH + H+ (R03947, EC 1.3.1.76). Catalysed by precorrin-2 dehydrogenase: BCAH820_1519, BCAH820_2173.
8. Sirohydrochlorin <=> Siroheme. Siroheme + 2 H+ <=> Fe2+ + Sirohydrochlorin (R02864, EC 4.99.1.4). Catalysed by sirohydrochlorin ferrochelatase: BCAH820_1518.

Shikimate pathway, phosphoenolpyruvate + erythrose-4P => chorismate (module M00022, complete in this genome):
1. Phosphoenolpyruvate + D-Erythrose 4-phosphate <=> 2-Dehydro-3-deoxy-D-arabino-heptonate 7-phosphate. Phosphoenolpyruvate + D-Erythrose 4-phosphate + H2O <=> 2-Dehydro-3-deoxy-D-arabino-heptonate 7-phosphate + Orthophosphate (R01826, EC 2.5.1.54). Catalysed by 3-deoxy-7-phosphoheptulonate synthase / chorismate mutase: BCAH820_2957.
2. 2-Dehydro-3-deoxy-D-arabino-heptonate 7-phosphate <=> 3-Dehydroquinate. 2-Dehydro-3-deoxy-D-arabino-heptonate 7-phosphate <=> 3-Dehydroquinate + Orthophosphate (R03083, EC 4.2.3.4). Catalysed by 3-dehydroquinate synthase: aroB (BCAH820_1611).
3. 3-Dehydroquinate <=> 3-Dehydroshikimate. 3-Dehydroquinate <=> 3-Dehydroshikimate + H2O (R03084, EC 4.2.1.10). Catalysed by 3-dehydroquinate dehydratase II: aroQ (BCAH820_4219).
4. 3-Dehydroshikimate <=> Shikimate. Shikimate + NADP+ <=> 3-Dehydroshikimate + NADPH + H+ (R02413, EC 1.1.1.25). Catalysed by shikimate dehydrogenase: aroE (BCAH820_4356).
5. Shikimate <=> Shikimate 3-phosphate. ATP + Shikimate <=> ADP + Shikimate 3-phosphate (R02412, EC 2.7.1.71). Catalysed by shikimate kinase: aroK (BCAH820_4255).
6. Shikimate 3-phosphate <=> 5-O-(1-Carboxyvinyl)-3-phosphoshikimate. Phosphoenolpyruvate + Shikimate 3-phosphate <=> Orthophosphate + 5-O-(1-Carboxyvinyl)-3-phosphoshikimate (R03460, EC 2.5.1.19). Catalysed by 3-phosphoshikimate 1-carboxyvinyltransferase: aroA (BCAH820_2953).
7. 5-O-(1-Carboxyvinyl)-3-phosphoshikimate <=> Chorismate. 5-O-(1-Carboxyvinyl)-3-phosphoshikimate <=> Chorismate + Orthophosphate (R01714, EC 4.2.3.5). Catalysed by chorismate synthase: aroC1 (BCAH820_1610), aroC2 (BCAH820_2956).

Tryptophan biosynthesis, chorismate => tryptophan (module M00023, complete in this genome):
1. Chorismate <=> Anthranilate. Chorismate + Ammonia <=> Anthranilate + Pyruvate + H2O (R00985, EC 4.1.3.27). Catalysed by anthranilate synthase component I: trpE (BCAH820_1316); anthranilate synthase component II: BCAH820_1317. Alternatively: Chorismate + L-Glutamine <=> Anthranilate + Pyruvate + L-Glutamate (R00986, EC 4.1.3.27). Catalysed by anthranilate synthase component I: trpE; anthranilate synthase component II: BCAH820_1317.
2. Anthranilate <=> N-(5-Phospho-D-ribosyl)anthranilate. N-(5-Phospho-D-ribosyl)anthranilate + Diphosphate <=> Anthranilate + 5-Phospho-alpha-D-ribose 1-diphosphate (R01073, EC 2.4.2.18). Catalysed by anthranilate phosphoribosyltransferase: trpD (BCAH820_1318).
3. N-(5-Phospho-D-ribosyl)anthranilate <=> 1-(2-Carboxyphenylamino)-1-deoxy-D-ribulose 5-phosphate (R03509, EC 5.3.1.24). Catalysed by phosphoribosylanthranilate isomerase: trpF (BCAH820_1320).
4. 1-(2-Carboxyphenylamino)-1-deoxy-D-ribulose 5-phosphate <=> Indoleglycerol phosphate. 1-(2-Carboxyphenylamino)-1-deoxy-D-ribulose 5-phosphate <=> Indoleglycerol phosphate + CO2 + H2O (R03508, EC 4.1.1.48). Catalysed by indole-3-glycerol phosphate synthase: BCAH820_1319.
5. Indoleglycerol phosphate <=> L-Tryptophan. L-Serine + Indoleglycerol phosphate <=> L-Tryptophan + D-Glyceraldehyde 3-phosphate + H2O (R02722, EC 4.2.1.20). Catalysed by tryptophan synthase alpha chain: trpA (BCAH820_1322); tryptophan synthase beta chain: trpB (BCAH820_1321).

Glyoxylate cycle (module M00012, complete in this genome):
1. Acetyl-CoA + Oxaloacetate <=> Citrate. Citrate + CoA <=> Acetyl-CoA + H2O + Oxaloacetate (R00351, EC 2.3.3.1, 2.3.3.5). Catalysed by citrate synthase: mmgD (BCAH820_2367); 2-methylcitrate synthase: citZ (BCAH820_4709).
2. Citrate <=> cis-Aconitate. Citrate <=> cis-Aconitate + H2O (R01325, EC 4.2.1.3). Catalysed by aconitate hydratase A / 2-methylisocitrate dehydratase: acnA (BCAH820_3627).
3. cis-Aconitate <=> Isocitrate. Isocitrate <=> cis-Aconitate + H2O (R01900, EC 4.2.1.3). Catalysed by aconitate hydratase A / 2-methylisocitrate dehydratase: acnA.
4. Isocitrate <=> Glyoxylate. Isocitrate <=> Succinate + Glyoxylate (R00479, EC 4.1.3.1). Catalysed by isocitrate/methylisocitrate lyase: aceA (BCAH820_1210).
5. Acetyl-CoA + Glyoxylate <=> (S)-Malate. (S)-Malate + CoA <=> Acetyl-CoA + H2O + Glyoxylate (R00472, EC 2.3.3.9). Catalysed by malate synthase: aceB (BCAH820_1209).
6. (S)-Malate <=> Oxaloacetate. (S)-Malate + NAD+ <=> Oxaloacetate + NADH + H+ (R00342, EC 1.1.1.37). Catalysed by malate dehydrogenase: mdh (BCAH820_4707).

Threonine biosynthesis, aspartate => homoserine => threonine (module M00018, complete in this genome):
1. L-Aspartate <=> 4-Phospho-L-aspartate. Reaction R00480 (dapG1, dapG2), as in step 1 of module M00527.
2. 4-Phospho-L-aspartate <=> L-Aspartate 4-semialdehyde. Reaction R02291 (asd1, asd2), as in step 2 of module M00527.
3. L-Aspartate 4-semialdehyde <=> L-Homoserine. L-Homoserine + NAD+ <=> L-Aspartate 4-semialdehyde + NADH + H+ (R01773, EC 1.1.1.3). Catalysed by homoserine dehydrogenase: hom1 (BCAH820_2002), BCAH820_2625, BCAH820_5499. Alternatively: L-Homoserine + NADP+ <=> L-Aspartate 4-semialdehyde + NADPH + H+ (R01775, EC 1.1.1.3). Catalysed by homoserine dehydrogenase: hom1, BCAH820_2625, BCAH820_5499.
4. L-Homoserine <=> O-Phospho-L-homoserine. ATP + L-Homoserine <=> ADP + O-Phospho-L-homoserine (R01771, EC 2.7.1.39). Catalysed by homoserine kinase: thrB (BCAH820_2004).
5. O-Phospho-L-homoserine <=> L-Threonine. O-Phospho-L-homoserine + H2O <=> L-Threonine + Orthophosphate (R01466, EC 4.2.3.1). Catalysed by threonine synthase: thrC (BCAH820_2003).

Petrobactin biosynthesis, spermidine => petrobactin (module M01060, complete in this genome):
1. 3-Dehydroshikimate <=> 3,4-Dihydroxybenzoate. 3-Dehydroshikimate <=> 3,4-Dihydroxybenzoate + H2O (R01627, EC 4.2.1.118). Catalysed by 3-dehydroshikimate dehydratase: asbF (BCAH820_2021).
2. 3,4-Dihydroxybenzoate => (3,4-Dihydroxybenzoyl)adenylate. ATP + 3,4-Dihydroxybenzoate <=> Diphosphate + (3,4-Dihydroxybenzoyl)adenylate (R12576, EC 6.2.1.62). Catalysed by 3,4-dihydroxybenzoate---[aryl-carrier protein] ligase: asbC (BCAH820_2018).
3. (3,4-Dihydroxybenzoyl)adenylate => 3,4-Dihydroxybenzoyl-[aryl-carrier protein]. (3,4-Dihydroxybenzoyl)adenylate + Aryl-carrier protein <=> AMP + 3,4-Dihydroxybenzoyl-[aryl-carrier protein] (R12577, EC 6.2.1.62). Catalysed by 3,4-dihydroxybenzoate---[aryl-carrier protein] ligase: asbC.
4. New starting compound: Spermidine + Citrate => N-Citryl-spermidine. Spermidine + Citrate + ATP <=> N-Citryl-spermidine + AMP + Diphosphate (R12596, EC 6.3.2.-). Catalysed by spermidine-citrate ligase: asbA (BCAH820_2016).
5. N-Citryl-spermidine => N8,N'8-Citryl-bis(spermidine). N-Citryl-spermidine + Spermidine + ATP <=> N8,N'8-Citryl-bis(spermidine) + AMP + Diphosphate (R12598, EC 6.3.2.-). Catalysed by 3,4-dihydroxybenzoyl-citryl-spermidine/N-citryl-spermidine--spermidine ligase: asbB (BCAH820_2017).
6. N8,N'8-Citryl-bis(spermidine) => N1-(3,4-Dihydroxybenzoyl)-N8,N'8-citryl-bis(spermidine). N8,N'8-Citryl-bis(spermidine) + 3,4-Dihydroxybenzoyl-[aryl-carrier protein] <=> N1-(3,4-Dihydroxybenzoyl)-N8,N'8-citryl-bis(spermidine) + Aryl-carrier protein (R12600). Catalysed by petrobactin synthase: asbE (BCAH820_2020).
7. From the product of step 4: N-Citryl-spermidine + 3,4-Dihydroxybenzoyl-[aryl-carrier protein] => N1-(3,4-Dihydroxybenzoyl)-N8-citryl spermidine. N-Citryl-spermidine + 3,4-Dihydroxybenzoyl-[aryl-carrier protein] <=> N1-(3,4-Dihydroxybenzoyl)-N8-citryl spermidine + Aryl-carrier protein (R12597). Catalysed by petrobactin synthase: asbE.
8. N1-(3,4-Dihydroxybenzoyl)-N8-citryl spermidine => N1-(3,4-Dihydroxybenzoyl)-N8,N'8-citryl-bis(spermidine). N1-(3,4-Dihydroxybenzoyl)-N8-citryl spermidine + Spermidine + ATP <=> N1-(3,4-Dihydroxybenzoyl)-N8,N'8-citryl-bis(spermidine) + AMP + Diphosphate (R12599, EC 6.3.2.-). Catalysed by 3,4-dihydroxybenzoyl-citryl-spermidine/N-citryl-spermidine--spermidine ligase: asbB.
9. N1-(3,4-Dihydroxybenzoyl)-N8,N'8-citryl-bis(spermidine) => Petrobactin. N1-(3,4-Dihydroxybenzoyl)-N8,N'8-citryl-bis(spermidine) + 3,4-Dihydroxybenzoyl-[aryl-carrier protein] <=> Petrobactin + Aryl-carrier protein (R12601). Catalysed by petrobactin synthase: asbE.

Pantothenate biosynthesis, valine/L-aspartate => pantothenate (module M00119, complete in this genome):
1. L-Valine <=> 3-Methyl-2-oxobutanoic acid. Reaction R01214 (ilvE1, ilvE2), as in step 5 of module M00019.
2. 3-Methyl-2-oxobutanoic acid <=> 2-Dehydropantoate. 5,10-Methylenetetrahydrofolate + 3-Methyl-2-oxobutanoic acid + H2O <=> Tetrahydrofolate + 2-Dehydropantoate (R01226, EC 2.1.2.11). Catalysed by 3-methyl-2-oxobutanoate hydroxymethyltransferase: panB (BCAH820_1633).
3. 2-Dehydropantoate <=> (R)-Pantoate. (R)-Pantoate + NADP+ <=> 2-Dehydropantoate + NADPH + H+ (R02472, EC 1.1.1.169). Catalysed by 2-dehydropantoate 2-reductase: panE1 (BCAH820_1918), panE2 (BCAH820_3935).
4. New starting compound: L-Aspartate <=> beta-Alanine. L-Aspartate <=> beta-Alanine + CO2 (R00489, EC 4.1.1.11). Catalysed by aspartate 1-decarboxylase: panD (BCAH820_1635).
5. (R)-Pantoate + beta-Alanine <=> Pantothenate. ATP + (R)-Pantoate + beta-Alanine <=> AMP + Diphosphate + Pantothenate (R02473, EC 6.3.2.1). Catalysed by pantoate--beta-alanine ligase: panC (BCAH820_1634).

Leucine biosynthesis, 2-oxoisovalerate => 2-oxoisocaproate (module M00432, complete in this genome):
1. 3-Methyl-2-oxobutanoic acid + Acetyl-CoA <=> alpha-Isopropylmalate. alpha-Isopropylmalate + CoA <=> Acetyl-CoA + 3-Methyl-2-oxobutanoic acid + H2O (R01213, EC 2.3.3.13). Catalysed by 2-isopropylmalate synthase: leuA (BCAH820_1491).
2. alpha-Isopropylmalate <=> (2R,3S)-3-Isopropylmalate. alpha-Isopropylmalate <=> 2-Isopropylmaleate + H2O (R03968, EC 4.2.1.33). Catalysed by 3-isopropylmalate/(R)-2-methylmalate dehydratase large subunit: leuC (BCAH820_1493); 3-isopropylmalate/(R)-2-methylmalate dehydratase small subunit: leuD (BCAH820_1494). Then: (2R,3S)-3-Isopropylmalate <=> 2-Isopropylmaleate + H2O (R04001, EC 4.2.1.33). Catalysed by 3-isopropylmalate/(R)-2-methylmalate dehydratase large subunit: leuC; 3-isopropylmalate/(R)-2-methylmalate dehydratase small subunit: leuD.
3. (2R,3S)-3-Isopropylmalate => 4-Methyl-2-oxopentanoate. (2R,3S)-3-Isopropylmalate + NAD+ <=> (2S)-2-Isopropyl-3-oxosuccinate + NADH + H+ (R04426, EC 1.1.1.85). Catalysed by 3-isopropylmalate dehydrogenase: leuB (BCAH820_1492). Then: 4-Methyl-2-oxopentanoate + CO2 <=> (2S)-2-Isopropyl-3-oxosuccinate (R01652). Non-enzymatic.

dTDP-L-Rha biosynthesis, Glc-1P => dTDP-L-Rha (module M00793, complete in this genome):
1. D-Glucose 1-phosphate <=> dTDP-glucose. dTTP + D-Glucose 1-phosphate <=> Diphosphate + dTDP-glucose (R02328, EC 2.7.7.24). Catalysed by glucose-1-phosphate thymidylyltransferase: BCAH820_1296.
2. dTDP-glucose <=> dTDP-4-oxo-6-deoxy-D-glucose. dTDP-glucose <=> dTDP-4-oxo-6-deoxy-D-glucose + H2O (R06513, EC 4.2.1.46). Catalysed by dTDP-glucose 4,6-dehydratase: rfbB (BCAH820_1298).
3. dTDP-4-oxo-6-deoxy-D-glucose <=> dTDP-4-dehydro-beta-L-rhamnose (R06514, EC 5.1.3.13). Catalysed by dTDP-4-dehydrorhamnose 3,5-epimerase: rfbC (BCAH820_1297).
